A KEGG organism pathway
Organism: Hafnia alvei (Prokaryotes > Bacteria > Enterobacteria > Hafnia)
Projected from a reference pathway through KEGG orthologs, so not all of it need apply to this organism.
Only part of this genome's gene assignments is listed here. (part 2 of 6)

Reaction sequence 10 (genes listed for only part of it)
4. (R)-2,3-Dihydroxy-3-methylbutanoate <=> 3-Methyl-2-oxobutanoic acid. (R)-2,3-Dihydroxy-3-methylbutanoate <=> 3-Methyl-2-oxobutanoic acid + H2O (R04441, EC 4.2.1.9). Catalysed by dihydroxy-acid dehydratase: AT03_01620.
5. 3-Methyl-2-oxobutanoic acid <=> L-Valine. L-Valine + 2-Oxoglutarate <=> 3-Methyl-2-oxobutanoic acid + L-Glutamate (R01214, EC 2.6.1.42). Catalysed by branched-chain amino acid aminotransferase: AT03_01615.
6. New starting compound: 2-Oxobutanoate <=> (S)-2-Aceto-2-hydroxybutanoate. Pyruvate + 2-Oxobutanoate <=> (S)-2-Aceto-2-hydroxybutanoate + CO2 (R08648, EC 2.2.1.6). Catalysed by acetolactate synthase I/II/III large subunit: AT03_01605, AT03_04405, AT03_18255; acetolactate synthase I/III small subunit: ilvH; acetolactate synthase II small subunit: ilvM.
7. (S)-2-Aceto-2-hydroxybutanoate => (R)-3-Hydroxy-3-methyl-2-oxopentanoate. Reaction R05069.
8. (R)-3-Hydroxy-3-methyl-2-oxopentanoate => (R)-2,3-Dihydroxy-3-methylpentanoate. Reaction R05068.
9. (R)-2,3-Dihydroxy-3-methylpentanoate <=> (S)-3-Methyl-2-oxopentanoic acid. (R)-2,3-Dihydroxy-3-methylpentanoate <=> (S)-3-Methyl-2-oxopentanoic acid + H2O (R05070, EC 4.2.1.9). Catalysed by dihydroxy-acid dehydratase: AT03_01620.
10. (S)-3-Methyl-2-oxopentanoic acid <=> L-Isoleucine. L-Isoleucine + 2-Oxoglutarate <=> (S)-3-Methyl-2-oxopentanoic acid + L-Glutamate (R02199, EC 2.6.1.42). Catalysed by branched-chain amino acid aminotransferase: AT03_01615.

Reaction sequence 11
1. Acetyl-CoA + Oxaloacetate <=> Citrate. Reaction R00351 (gltA), as in step 1 of reaction sequence 3.
2. Citrate <=> cis-Aconitate. Reaction R01325 (AT03_18045, AT03_12200), as in step 2 of reaction sequence 3.
3. cis-Aconitate <=> Isocitrate. Reaction R01900 (AT03_18045, AT03_12200), as in step 2 of reaction sequence 3.
4. Isocitrate <=> Glyoxylate. Isocitrate <=> Succinate + Glyoxylate (R00479, EC 4.1.3.1). Catalysed by isocitrate/methylisocitrate lyase: AT03_20050.
5. Acetyl-CoA + Glyoxylate <=> (S)-Malate. (S)-Malate + CoA <=> Acetyl-CoA + H2O + Glyoxylate (R00472, EC 2.3.3.9). Catalysed by malate synthase: AT03_20055.
6. (S)-Malate <=> Oxaloacetate. Reaction R00342 (AT03_03380), as in step 10 of reaction sequence 3.

Reaction sequence 12 (genes listed for only part of it)
1. L-Aspartate <=> 4-Phospho-L-aspartate. Reaction R00480 (AT03_02495, thrA, metL), as in step 1 of reaction sequence 5.
2. 4-Phospho-L-aspartate <=> L-Aspartate 4-semialdehyde. Reaction R02291 (AT03_20985), as in step 2 of reaction sequence 5.
3. L-Aspartate 4-semialdehyde <=> (2S,4S)-4-Hydroxy-2,3,4,5-tetrahydrodipicolinate. Reaction R10147.
4. (2S,4S)-4-Hydroxy-2,3,4,5-tetrahydrodipicolinate <=> 2,3,4,5-Tetrahydrodipicolinate. Reaction R04198 or R04199.
5. 2,3,4,5-Tetrahydrodipicolinate <=> N-Succinyl-2-L-amino-6-oxoheptanedioate. Succinyl-CoA + 2,3,4,5-Tetrahydrodipicolinate + H2O <=> CoA + N-Succinyl-2-L-amino-6-oxoheptanedioate (R04365, EC 2.3.1.117). Catalysed by 2,3,4,5-tetrahydropyridine-2,6-dicarboxylate N-succinyltransferase: dapD (AT03_17485).
6. N-Succinyl-2-L-amino-6-oxoheptanedioate <=> N-Succinyl-LL-2,6-diaminoheptanedioate. N-Succinyl-LL-2,6-diaminoheptanedioate + 2-Oxoglutarate <=> N-Succinyl-2-L-amino-6-oxoheptanedioate + L-Glutamate (R04475, EC 2.6.1.17). Catalysed by acetylornithine/N-succinyldiaminopimelate aminotransferase: argD (AT03_20470).
7. N-Succinyl-LL-2,6-diaminoheptanedioate <=> LL-2,6-Diaminoheptanedioate. Reaction R02734.
8. LL-2,6-Diaminoheptanedioate <=> meso-2,6-Diaminoheptanedioate (R02735, EC 5.1.1.7). Catalysed by diaminopimelate epimerase: dapF (AT03_01815).
9. meso-2,6-Diaminoheptanedioate <=> L-Lysine. meso-2,6-Diaminoheptanedioate <=> L-Lysine + CO2 (R00451, EC 4.1.1.20). Catalysed by diaminopimelate decarboxylase: AT03_04600.

Reaction sequence 13 (genes listed for only part of it)
1. L-Glutamate <=> L-Glutamyl-tRNA(Glu). tRNA(Glu) + L-Glutamate + ATP <=> L-Glutamyl-tRNA(Glu) + Diphosphate + AMP (R05578, EC 6.1.1.17). Catalysed by glutamyl-tRNA synthetase: gltX (AT03_07305).
2. L-Glutamyl-tRNA(Glu) <=> (S)-4-Amino-5-oxopentanoate. L-Glutamyl-tRNA(Glu) + NADPH + H+ <=> (S)-4-Amino-5-oxopentanoate + tRNA(Glu) + NADP+ (R04109, EC 1.2.1.70). Catalysed by glutamyl-tRNA reductase: hemA (AT03_09560).
3. (S)-4-Amino-5-oxopentanoate <=> 5-Aminolevulinate. Reaction R02272.
4. 5-Aminolevulinate <=> Porphobilinogen. Reaction R00036.
5. Porphobilinogen <=> Hydroxymethylbilane. 4 Porphobilinogen + H2O <=> Hydroxymethylbilane + 4 Ammonia (R00084, EC 2.5.1.61). Catalysed by hydroxymethylbilane synthase: hemC (AT03_01795).
6. Hydroxymethylbilane <=> Uroporphyrinogen III. Hydroxymethylbilane <=> Uroporphyrinogen III + H2O (R03165, EC 4.2.1.75). Catalysed by uroporphyrinogen-III synthase: hemD (AT03_01790).
7. Uroporphyrinogen III <=> Coproporphyrinogen III. Uroporphyrinogen III <=> Coproporphyrinogen III + 4 CO2 (R03197, EC 4.1.1.37). Catalysed by uroporphyrinogen decarboxylase: hemE (AT03_02295).
8. Coproporphyrinogen III <=> Protoporphyrinogen IX. Coproporphyrinogen III + 2 S-Adenosyl-L-methionine <=> Protoporphyrinogen IX + 2 CO2 + 2 L-Methionine + 2 5'-Deoxyadenosine (R06895, EC 1.3.98.3). Catalysed by oxygen-independent coproporphyrinogen III oxidase: AT03_00400.
9. Protoporphyrinogen IX <=> Protoporphyrin. Reaction R03222 or R09489 or R12605.
10. Protoporphyrin <=> Heme. Reaction R00310.

Reaction sequence 14 (genes listed for only part of it)
1. Cob(II)yrinate a,c diamide <=> Adenosyl cobyrinate a,c diamide. Reaction R12184.
2. Adenosyl cobyrinate a,c diamide <=> Adenosyl cobyrinate hexaamide. Adenosyl cobyrinate a,c diamide + 4 L-Glutamine + 4 ATP + 4 H2O <=> Adenosyl cobyrinate hexaamide + 4 L-Glutamate + 4 Orthophosphate + 4 ADP (R05225, EC 6.3.5.10). Catalysed by adenosylcobyric acid synthase: AT03_08680.
3. Adenosyl cobyrinate hexaamide <=> Adenosyl cobinamide. Reaction R07302.
4. Adenosyl cobinamide <=> Adenosyl cobinamide phosphate. Adenosyl cobinamide + ATP <=> Adenosyl cobinamide phosphate + ADP (R05221, EC 2.7.1.156). Catalysed by adenosylcobinamide kinase / adenosylcobinamide-phosphate guanylyltransferase: cobU (AT03_05720). Alternatively: Adenosyl cobinamide + GTP <=> Adenosyl cobinamide phosphate + GDP (R06558, EC 2.7.1.156). Catalysed by adenosylcobinamide kinase / adenosylcobinamide-phosphate guanylyltransferase: cobU.
5. Adenosyl cobinamide phosphate <=> Adenosine-GDP-cobinamide. Adenosyl cobinamide phosphate + GTP <=> Adenosine-GDP-cobinamide + Diphosphate (R05222, EC 2.7.7.62). Catalysed by adenosylcobinamide kinase / adenosylcobinamide-phosphate guanylyltransferase: cobU.
6. New starting compound: Dimethylbenzimidazole <=> N1-(5-Phospho-alpha-D-ribosyl)-5,6-dimethylbenzimidazole. Nicotinate D-ribonucleotide + Dimethylbenzimidazole <=> Nicotinate + N1-(5-Phospho-alpha-D-ribosyl)-5,6-dimethylbenzimidazole + H+ (R04148, EC 2.4.2.21). Catalysed by nicotinate-nucleotide--dimethylbenzimidazole phosphoribosyltransferase: cobT (AT03_05725), cobT (AT03_08690).
7. N1-(5-Phospho-alpha-D-ribosyl)-5,6-dimethylbenzimidazole <=> alpha-Ribazole. Reaction R04594.
8. Adenosine-GDP-cobinamide + alpha-Ribazole <=> Cobamide coenzyme. Cobamide coenzyme + GMP <=> Adenosine-GDP-cobinamide + alpha-Ribazole (R05223, EC 2.7.8.26). Catalysed by adenosylcobinamide-GDP ribazoletransferase: cobS (AT03_08685), cobS (AT03_12025).

Reaction sequence 15
1. UDP-glucose <=> UDP-glucuronate. UDP-glucose + H2O + 2 NAD+ <=> UDP-glucuronate + 2 NADH + 2 H+ (R00286, EC 1.1.1.22). Catalysed by UDPglucose 6-dehydrogenase: AT03_13910.
2. UDP-glucuronate <=> UDP-L-Ara4O. UDP-glucuronate + NAD+ <=> UDP-L-Ara4O + CO2 + NADH + H+ (R07658, EC 1.1.1.305). Catalysed by UDP-4-amino-4-deoxy-L-arabinose formyltransferase / UDP-glucuronic acid dehydrogenase (UDP-4-keto-hexauronic acid decarboxylating): AT03_10625.
3. UDP-L-Ara4O <=> UDP-L-Ara4N. UDP-L-Ara4O + L-Glutamate <=> UDP-L-Ara4N + 2-Oxoglutarate (R07659, EC 2.6.1.87). Catalysed by UDP-4-amino-4-deoxy-L-arabinose-oxoglutarate aminotransferase: AT03_10615.
4. UDP-L-Ara4N <=> UDP-L-Ara4FN. 10-Formyltetrahydrofolate + UDP-L-Ara4N <=> Tetrahydrofolate + UDP-L-Ara4FN (R07660, EC 2.1.2.13). Catalysed by UDP-4-amino-4-deoxy-L-arabinose formyltransferase / UDP-glucuronic acid dehydrogenase (UDP-4-keto-hexauronic acid decarboxylating): AT03_10625.
5. UDP-L-Ara4FN <=> Undecaprenyl phosphate alpha-L-Ara4FN. UDP-L-Ara4FN + di-trans,poly-cis-Undecaprenyl phosphate <=> Undecaprenyl phosphate alpha-L-Ara4FN + UDP (R07661, EC 2.4.2.53). Catalysed by undecaprenyl-phosphate 4-deoxy-4-formamido-L-arabinose transferase: AT03_10620.
6. Undecaprenyl phosphate alpha-L-Ara4FN <=> Undecaprenyl phosphate alpha-L-Ara4N. Undecaprenyl phosphate alpha-L-Ara4FN + H2O <=> Undecaprenyl phosphate alpha-L-Ara4N + Formate (R07662, EC 3.5.1.-). Catalysed by undecaprenyl phosphate-alpha-L-ara4FN deformylase: AT03_10630.

Reaction sequence 16 (genes listed for only part of it)
1. GTP <=> Formamidopyrimidine nucleoside triphosphate. GTP + H2O <=> Formamidopyrimidine nucleoside triphosphate (R00428, EC 3.5.4.16). Catalysed by GTP cyclohydrolase IA: folE (AT03_07460).
2. Formamidopyrimidine nucleoside triphosphate <=> 2,5-Diaminopyrimidine nucleoside triphosphate. Formamidopyrimidine nucleoside triphosphate + H2O <=> 2,5-Diaminopyrimidine nucleoside triphosphate + Formate (R05046, EC 3.5.4.16). Catalysed by GTP cyclohydrolase IA: folE.
3. 2,5-Diaminopyrimidine nucleoside triphosphate <=> 2,5-Diamino-6-(5'-triphosphoryl-3',4'-trihydroxy-2'-oxopentyl)-amino-4-oxopyrimidine (R05048, EC 3.5.4.16). Catalysed by GTP cyclohydrolase IA: folE.
4. 2,5-Diamino-6-(5'-triphosphoryl-3',4'-trihydroxy-2'-oxopentyl)-amino-4-oxopyrimidine <=> 7,8-Dihydroneopterin 3'-triphosphate. 7,8-Dihydroneopterin 3'-triphosphate + H2O <=> 2,5-Diamino-6-(5'-triphosphoryl-3',4'-trihydroxy-2'-oxopentyl)-amino-4-oxopyrimidine (R04639, EC 3.5.4.16). Catalysed by GTP cyclohydrolase IA: folE.
5. 7,8-Dihydroneopterin 3'-triphosphate <=> 6-Carboxy-5,6,7,8-tetrahydropterin. Reaction R09959.
6. 6-Carboxy-5,6,7,8-tetrahydropterin <=> 7-Carboxy-7-carbaguanine. 6-Carboxy-5,6,7,8-tetrahydropterin <=> 7-Carboxy-7-carbaguanine + Ammonia (R10002, EC 4.3.99.3). Catalysed by 7-carboxy-7-deazaguanine synthase: AT03_16310.
7. 7-Carboxy-7-carbaguanine <=> 7-Cyano-7-carbaguanine. Reaction R09978.
8. 7-Cyano-7-carbaguanine <=> 7-Aminomethyl-7-carbaguanine. 7-Aminomethyl-7-carbaguanine + 2 NADP+ <=> 7-Cyano-7-carbaguanine + 2 NADPH + 2 H+ (R07605, EC 1.7.1.13). Catalysed by 7-cyano-7-deazaguanine reductase: queF (AT03_17515).

Reaction sequence 17 (genes listed for only part of it)
1. UDP-N-acetyl-alpha-D-glucosamine <=> UDP-3-O-(3-hydroxytetradecanoyl)-N-acetylglucosamine. (3R)-3-Hydroxytetradecanoyl-[acyl-carrier protein] + UDP-N-acetyl-alpha-D-glucosamine <=> Acyl-carrier protein + UDP-3-O-(3-hydroxytetradecanoyl)-N-acetylglucosamine (R04567, EC 2.3.1.129). Catalysed by UDP-N-acetylglucosamine acyltransferase: AT03_17410.
2. UDP-3-O-(3-hydroxytetradecanoyl)-N-acetylglucosamine <=> UDP-3-O-(3-hydroxytetradecanoyl)-D-glucosamine. UDP-3-O-(3-hydroxytetradecanoyl)-N-acetylglucosamine + H2O <=> UDP-3-O-(3-hydroxytetradecanoyl)-D-glucosamine + Acetate (R04587, EC 3.5.1.108). Catalysed by UDP-3-O-[3-hydroxymyristoyl] N-acetylglucosamine deacetylase: lpxC (AT03_18160).
3. UDP-3-O-(3-hydroxytetradecanoyl)-D-glucosamine <=> UDP-2,3-bis(3-hydroxytetradecanoyl)glucosamine. UDP-3-O-(3-hydroxytetradecanoyl)-D-glucosamine + (3R)-3-Hydroxytetradecanoyl-[acyl-carrier protein] <=> UDP-2,3-bis(3-hydroxytetradecanoyl)glucosamine + Acyl-carrier protein (R04550, EC 2.3.1.191). Catalysed by UDP-3-O-[3-hydroxymyristoyl] glucosamine N-acyltransferase: lpxD (AT03_17420).
4. UDP-2,3-bis(3-hydroxytetradecanoyl)glucosamine <=> Lipid X. Reaction R04549.
5. UDP-2,3-bis(3-hydroxytetradecanoyl)glucosamine + Lipid X <=> Lipid A disaccharide. UDP-2,3-bis(3-hydroxytetradecanoyl)glucosamine + Lipid X <=> UDP + Lipid A disaccharide (R04606, EC 2.4.1.182). Catalysed by lipid-A-disaccharide synthase: lpxB (AT03_17405).
6. Lipid A disaccharide <=> 2,3,2'3'-Tetrakis(3-hydroxytetradecanoyl)-D-glucosaminyl-1,6-beta-D-glucosamine 1,4'-bisphosphate. ATP + Lipid A disaccharide <=> ADP + 2,3,2'3'-Tetrakis(3-hydroxytetradecanoyl)-D-glucosaminyl-1,6-beta-D-glucosamine 1,4'-bisphosphate (R04657, EC 2.7.1.130). Catalysed by tetraacyldisaccharide 4'-kinase: lpxK (AT03_08315).
7. 2,3,2'3'-Tetrakis(3-hydroxytetradecanoyl)-D-glucosaminyl-1,6-beta-D-glucosamine 1,4'-bisphosphate <=> 3-Deoxy-D-manno-octulosonyl-lipid IV(A). Reaction R04658.
8. 3-Deoxy-D-manno-octulosonyl-lipid IV(A) <=> KDO2-lipid IVA. Reaction R05074.
9. KDO2-lipid IVA <=> Lauroyl-KDO2-lipid IV(A). Reaction R05146.
10. Lauroyl-KDO2-lipid IV(A) <=> KDO2-lipid A. Reaction R05075.

Reaction sequence 18
1. Sedoheptulose 7-phosphate <=> D-glycero-beta-D-manno-Heptose 7-phosphate (R05645, EC 5.3.1.28). Catalysed by D-sedoheptulose 7-phosphate isomerase: gmhA (AT03_17245).
2. D-glycero-beta-D-manno-Heptose 7-phosphate <=> D-glycero-beta-D-manno-Heptose 1,7-bisphosphate. ATP + D-glycero-beta-D-manno-Heptose 7-phosphate <=> ADP + D-glycero-beta-D-manno-Heptose 1,7-bisphosphate (R05646, EC 2.7.1.167). Catalysed by D-beta-D-heptose 7-phosphate kinase / D-beta-D-heptose 1-phosphate adenosyltransferase: AT03_03990.
3. D-glycero-beta-D-manno-Heptose 1,7-bisphosphate <=> D-glycero-beta-D-manno-Heptose 1-phosphate. D-glycero-beta-D-manno-Heptose 1,7-bisphosphate + H2O <=> D-glycero-beta-D-manno-Heptose 1-phosphate + Orthophosphate (R05647, EC 3.1.3.82). Catalysed by D-glycero-D-manno-heptose 1,7-bisphosphate phosphatase: AT03_18660.
4. D-glycero-beta-D-manno-Heptose 1-phosphate <=> ADP-D-glycero-beta-D-manno-heptose. ATP + D-glycero-beta-D-manno-Heptose 1-phosphate <=> Diphosphate + ADP-D-glycero-beta-D-manno-heptose (R05644, EC 2.7.7.70). Catalysed by D-beta-D-heptose 7-phosphate kinase / D-beta-D-heptose 1-phosphate adenosyltransferase: AT03_03990.
5. ADP-D-glycero-beta-D-manno-heptose <=> ADP-L-glycero-beta-D-manno-heptose (R05176, EC 5.1.3.20). Catalysed by ADP-L-glycero-D-manno-heptose 6-epimerase: rfaD (AT03_01270).

Reaction sequence 19
1. 3,4-Dihydroxyphenylacetate <=> 2-Hydroxy-5-carboxymethylmuconate semialdehyde. 3,4-Dihydroxyphenylacetate + Oxygen <=> 2-Hydroxy-5-carboxymethylmuconate semialdehyde (R03303, EC 1.13.11.15). Catalysed by 3,4-dihydroxyphenylacetate 2,3-dioxygenase: AT03_16925.
2. 2-Hydroxy-5-carboxymethylmuconate semialdehyde <=> 5-Carboxymethyl-2-hydroxymuconate. 2-Hydroxy-5-carboxymethylmuconate semialdehyde + NAD+ + H2O <=> 5-Carboxymethyl-2-hydroxymuconate + NADH + H+ (R04418, EC 1.2.1.60). Catalysed by 5-carboxymethyl-2-hydroxymuconic-semialdehyde dehydrogenase: AT03_16920.
3. 5-Carboxymethyl-2-hydroxymuconate <=> 5-Carboxy-2-oxohept-3-enedioate (R04379, EC 5.3.3.10). Catalysed by 5-carboxymethyl-2-hydroxymuconate isomerase: AT03_16930.
4. 5-Carboxy-2-oxohept-3-enedioate <=> 2-Hydroxyhepta-2,4-dienedioate. 5-Carboxy-2-oxohept-3-enedioate <=> 2-Hydroxyhepta-2,4-dienedioate + CO2 (R04380, EC 4.1.1.68). Catalysed by 5-oxopent-3-ene-1,2,5-tricarboxylate decarboxylase / 2-hydroxyhepta-2,4-diene-1,7-dioate isomerase: AT03_16910, AT03_16915.
5. 2-Hydroxyhepta-2,4-dienedioate <=> 2-Oxohept-3-enedioate. 2-Oxohept-3-enedioate <=> 2-Hydroxyhepta-2,4-dienedioate (R04134, EC 5.3.3.-). Catalysed by 5-oxopent-3-ene-1,2,5-tricarboxylate decarboxylase / 2-hydroxyhepta-2,4-diene-1,7-dioate isomerase: AT03_16910, AT03_16915.

Reaction sequence 20
1. D-Galactonate <=> 2-Dehydro-3-deoxy-D-galactonate. D-Galactonate <=> 2-Dehydro-3-deoxy-D-galactonate + H2O (R03033, EC 4.2.1.6). Catalysed by galactonate dehydratase: AT03_00765.
2. 2-Dehydro-3-deoxy-D-galactonate <=> 2-Dehydro-3-deoxy-6-phospho-D-galactonate. ATP + 2-Dehydro-3-deoxy-D-galactonate <=> ADP + 2-Dehydro-3-deoxy-6-phospho-D-galactonate (R03387, EC 2.7.1.58). Catalysed by 2-dehydro-3-deoxygalactonokinase: AT03_00755, AT03_19810.
3. 2-Dehydro-3-deoxy-6-phospho-D-galactonate <=> D-Glyceraldehyde 3-phosphate. 2-Dehydro-3-deoxy-6-phospho-D-galactonate <=> Pyruvate + D-Glyceraldehyde 3-phosphate (R01064, EC 4.1.2.21). Catalysed by 2-dehydro-3-deoxyphosphogalactonate aldolase: AT03_00760, AT03_19815.
4. D-Glyceraldehyde 3-phosphate <=> 3-Phospho-D-glyceroyl phosphate. Reaction R01061 (AT03_10030), as in step 6 of reaction sequence 4.
5. 3-Phospho-D-glyceroyl phosphate <=> 3-Phospho-D-glycerate. Reaction R01512 (AT03_04310), as in step 7 of reaction sequence 4.

Reaction sequence 21 (genes listed for only part of it)
1. Malonyl-[acyl-carrier protein] <=> Malonyl-[acp] methyl ester. Reaction R09543.
2. Malonyl-[acp] methyl ester <=> 3-Ketoglutaryl-[acp] methyl ester. Malonyl-[acp] methyl ester + Malonyl-[acyl-carrier protein] <=> 3-Ketoglutaryl-[acp] methyl ester + CO2 + Acyl-carrier protein (R10115, EC 2.3.1.179). Catalysed by 3-oxoacyl-[acyl-carrier-protein] synthase II: AT03_06420.
3. 3-Ketoglutaryl-[acp] methyl ester <=> 3-Hydroxyglutaryl-[acp] methyl ester. Reaction R10116.
4. 3-Hydroxyglutaryl-[acp] methyl ester <=> Enoylglutaryl-[acp] methyl ester. 3-Hydroxyglutaryl-[acp] methyl ester <=> Enoylglutaryl-[acp] methyl ester + H2O (R10117, EC 4.2.1.59). Catalysed by 3-hydroxyacyl-[acyl-carrier-protein] dehydratase: AT03_17415.
5. Enoylglutaryl-[acp] methyl ester <=> Glutaryl-[acp] methyl ester. Reaction R10118.
6. Glutaryl-[acp] methyl ester <=> 3-Ketopimeloyl-[acp] methyl ester. Glutaryl-[acp] methyl ester + Malonyl-[acyl-carrier protein] <=> 3-Ketopimeloyl-[acp] methyl ester + CO2 + Acyl-carrier protein (R10119, EC 2.3.1.179). Catalysed by 3-oxoacyl-[acyl-carrier-protein] synthase II: AT03_06420.
7. 3-Ketopimeloyl-[acp] methyl ester <=> 3-Hydroxypimeloyl-[acp] methyl ester. Reaction R10120.
8. 3-Hydroxypimeloyl-[acp] methyl ester <=> Enoylpimeloyl-[acp] methyl ester. 3-Hydroxypimeloyl-[acp] methyl ester <=> Enoylpimeloyl-[acp] methyl ester + H2O (R10121, EC 4.2.1.59). Catalysed by 3-hydroxyacyl-[acyl-carrier-protein] dehydratase: AT03_17415.
9. Enoylpimeloyl-[acp] methyl ester <=> Pimeloyl-[acyl-carrier protein] methyl ester. Reaction R10122.
10. Pimeloyl-[acyl-carrier protein] methyl ester <=> Pimeloyl-[acyl-carrier protein]. Pimeloyl-[acyl-carrier protein] methyl ester + H2O <=> Pimeloyl-[acyl-carrier protein] + Methanol (R09725, EC 3.1.1.85). Catalysed by pimeloyl-[acyl-carrier protein] methyl ester esterase: AT03_20670.

Reaction sequence 22
1. L-Glutamate <=> 4-Aminobutanoate. L-Glutamate <=> 4-Aminobutanoate + CO2 (R00261, EC 4.1.1.15). Catalysed by glutamate decarboxylase: AT03_19075.
2. 4-Aminobutanoate <=> Succinate semialdehyde. 4-Aminobutanoate + 2-Oxoglutarate <=> Succinate semialdehyde + L-Glutamate (R01648, EC 2.6.1.19). Catalysed by 4-aminobutyrate aminotransferase / (S)-3-amino-2-methylpropionate transaminase / 5-aminovalerate transaminase: AT03_07555, AT03_18545.
3. Succinate semialdehyde <=> Succinate. Succinate semialdehyde + NAD+ + H2O <=> Succinate + NADH + H+ (R00713, EC 1.2.1.16). Catalysed by succinate-semialdehyde dehydrogenase / glutarate-semialdehyde dehydrogenase: AT03_06170, gabD (AT03_16935), gabD (AT03_18550), gabD (AT03_19060). Alternatively: Succinate semialdehyde + NADP+ + H2O <=> Succinate + NADPH + H+ (R00714, EC 1.2.1.16, 1.2.1.79). Catalysed by succinate-semialdehyde dehydrogenase / glutarate-semialdehyde dehydrogenase: AT03_06170, gabD.

Reaction sequence 23 (genes listed for only part of it)
1. L-Valine <=> 3-Methyl-2-oxobutanoic acid. Reaction R01214 (AT03_01615), as in step 5 of reaction sequence 10.
2. 3-Methyl-2-oxobutanoic acid <=> 2-Dehydropantoate. 5,10-Methylenetetrahydrofolate + 3-Methyl-2-oxobutanoic acid + H2O <=> Tetrahydrofolate + 2-Dehydropantoate (R01226, EC 2.1.2.11). Catalysed by 3-methyl-2-oxobutanoate hydroxymethyltransferase: panB (AT03_17745).
3. 2-Dehydropantoate <=> (R)-Pantoate. Reaction R02472.
4. New starting compound: L-Aspartate <=> beta-Alanine. L-Aspartate <=> beta-Alanine + CO2 (R00489, EC 4.1.1.15). Catalysed by glutamate decarboxylase: AT03_19075.
5. (R)-Pantoate + beta-Alanine <=> Pantothenate. ATP + (R)-Pantoate + beta-Alanine <=> AMP + Diphosphate + Pantothenate (R02473, EC 6.3.2.1). Catalysed by pantoate--beta-alanine ligase: panC (AT03_17750).

Reaction sequence 24 (genes listed for only part of it)
1. D-Erythrose 4-phosphate <=> 4-Phospho-D-erythronate. D-Erythrose 4-phosphate + NAD+ + H2O <=> 4-Phospho-D-erythronate + NADH + H+ (R01825, EC 1.2.1.72). Catalysed by D-erythrose 4-phosphate dehydrogenase: gapA (AT03_04305).
2. 4-Phospho-D-erythronate <=> 2-Oxo-3-hydroxy-4-phosphobutanoate. Reaction R04210.
3. 2-Oxo-3-hydroxy-4-phosphobutanoate <=> O-Phospho-4-hydroxy-L-threonine. O-Phospho-4-hydroxy-L-threonine + 2-Oxoglutarate <=> 2-Oxo-3-hydroxy-4-phosphobutanoate + L-Glutamate (R05085, EC 2.6.1.52). Catalysed by phosphoserine aminotransferase: AT03_08280.
4. O-Phospho-4-hydroxy-L-threonine <=> 2-Amino-3-oxo-4-phosphonooxybutyrate. O-Phospho-4-hydroxy-L-threonine + NAD+ <=> 2-Amino-3-oxo-4-phosphonooxybutyrate + NADH + H+ (R05681, EC 1.1.1.262). Catalysed by 4-hydroxythreonine-4-phosphate dehydrogenase: pdxA (AT03_18370).
5. 2-Amino-3-oxo-4-phosphonooxybutyrate <=> 3-Amino-2-oxopropyl phosphate. 2-Amino-3-oxo-4-phosphonooxybutyrate <=> 3-Amino-2-oxopropyl phosphate + CO2 (R07406, EC 1.1.1.262). Catalysed by 4-hydroxythreonine-4-phosphate dehydrogenase: pdxA.
6. 3-Amino-2-oxopropyl phosphate <=> Pyridoxine phosphate. Reaction R05838.
7. Pyridoxine phosphate <=> Pyridoxal phosphate. Reaction R00278.

Reaction sequence 25 (genes listed for only part of it)
1. Ascorbate <=> L-Ascorbate 6-phosphate. Protein N(pi)-phospho-L-histidine + Ascorbate <=> Protein histidine + L-Ascorbate 6-phosphate (R07671, EC 2.7.1.194). Catalysed by ascorbate PTS system EIIA or EIIAB component: AT03_14825; ascorbate PTS system EIIC component: AT03_05490.
2. L-Ascorbate 6-phosphate <=> 3-Dehydro-L-gulonate 6-phosphate. Reaction R07677.
3. 3-Dehydro-L-gulonate 6-phosphate <=> L-Xylulose 5-phosphate. 3-Dehydro-L-gulonate 6-phosphate + H+ <=> L-Xylulose 5-phosphate + CO2 (R07125, EC 4.1.1.85). Catalysed by 3-dehydro-L-gulonate-6-phosphate decarboxylase: sgbH (AT03_19165), ulaD (AT03_20710).
4. L-Xylulose 5-phosphate <=> L-Ribulose 5-phosphate. L-Ribulose 5-phosphate <=> L-Xylulose 5-phosphate (R03244, EC 5.1.3.22). Catalysed by L-ribulose-5-phosphate 3-epimerase: AT03_20715.
5. L-Ribulose 5-phosphate <=> D-Xylulose 5-phosphate (R05850, EC 5.1.3.4). Catalysed by L-ribulose-5-phosphate 4-epimerase: AT03_05585, araD (AT03_12875), araD (AT03_19155), araD (AT03_20720).

Reaction sequence 26
1. Glycine + Lipoylprotein <=> [Protein]-S8-aminomethyldihydrolipoyllysine + CO2 (R03425, EC 1.4.4.2). Catalysed by glycine cleavage system P protein (glycine dehydrogenase): AT03_04390.
2. [Protein]-S8-aminomethyldihydrolipoyllysine + Tetrahydrofolate <=> Dihydrolipoylprotein + 5,10-Methylenetetrahydrofolate + Ammonia (R04125, EC 2.1.2.10). Catalysed by glycine cleavage system T protein (aminomethyltransferase): gcvT (AT03_04380).
3. Dihydrolipoylprotein <=> Lipoylprotein. Dihydrolipoylprotein + NAD+ <=> Lipoylprotein + NADH + H+ (R03815, EC 1.8.1.4). Catalysed by dihydrolipoyl dehydrogenase: AT03_01505, AT03_18055.
4. From the substrate of step 2: Glycine + Tetrahydrofolate <=> Ammonia + 5,10-Methylenetetrahydrofolate. Glycine + Tetrahydrofolate + NAD+ <=> 5,10-Methylenetetrahydrofolate + Ammonia + CO2 + NADH + H+ (R01221, EC 1.4.1.27). Catalysed by glycine cleavage system P protein (glycine dehydrogenase): AT03_04390; dihydrolipoyl dehydrogenase: AT03_01505, AT03_18055; glycine cleavage system T protein (aminomethyltransferase): gcvT; glycine cleavage system H protein: AT03_04385.

Reaction sequence 27
1. D-Galactose <=> alpha-D-Galactose (R10619, EC 5.1.3.3). Catalysed by aldose 1-epimerase: AT03_05280, galM (AT03_15765).
2. alpha-D-Galactose <=> alpha-D-Galactose 1-phosphate. ATP + alpha-D-Galactose <=> ADP + alpha-D-Galactose 1-phosphate (R01092, EC 2.7.1.6). Catalysed by galactokinase: AT03_15760.
3. alpha-D-Galactose 1-phosphate + UDP-glucose <=> UDP-alpha-D-galactose + D-Glucose 1-phosphate. UDP-glucose + alpha-D-Galactose 1-phosphate <=> D-Glucose 1-phosphate + UDP-alpha-D-galactose (R00955, EC 2.7.7.12). Catalysed by UDPglucose--hexose-1-phosphate uridylyltransferase: AT03_15755.
4. UDP-alpha-D-galactose <=> UDP-glucose. UDP-glucose <=> UDP-alpha-D-galactose (R00291, EC 5.1.3.2). Catalysed by UDP-glucose 4-epimerase: AT03_15750.

Reaction sequence 28
1. Pyruvate + Thiamin diphosphate => 2-(alpha-Hydroxyethyl)thiamine diphosphate. Pyruvate + Thiamin diphosphate <=> 2-(alpha-Hydroxyethyl)thiamine diphosphate + CO2 (R00014, EC 1.2.4.1, 2.2.1.6). Catalysed by pyruvate dehydrogenase E1 component: aceE (AT03_18065); acetolactate synthase I/II/III large subunit: AT03_01605, AT03_04405, AT03_18255; acetolactate synthase I/III small subunit: ilvH; acetolactate synthase II small subunit: ilvM.
2. 2-(alpha-Hydroxyethyl)thiamine diphosphate + Enzyme N6-(lipoyl)lysine <=> [Dihydrolipoyllysine-residue acetyltransferase] S-acetyldihydrolipoyllysine + Thiamin diphosphate (R03270, EC 1.2.4.1). Catalysed by pyruvate dehydrogenase E1 component: aceE.
3. [Dihydrolipoyllysine-residue acetyltransferase] S-acetyldihydrolipoyllysine => Acetyl-CoA + Enzyme N6-(dihydrolipoyl)lysine. Acetyl-CoA + Enzyme N6-(dihydrolipoyl)lysine <=> CoA + [Dihydrolipoyllysine-residue acetyltransferase] S-acetyldihydrolipoyllysine (R02569, EC 2.3.1.12). Catalysed by pyruvate dehydrogenase E2 component (dihydrolipoyllysine-residue acetyltransferase): aceF (AT03_18060).
  Alternative to steps 1-3: Pyruvate <=> Acetyl-CoA. Pyruvate + CoA + NAD+ <=> Acetyl-CoA + CO2 + NADH + H+ (R00209, EC 1.2.1.104). Catalysed by pyruvate dehydrogenase E1 component: aceE; dihydrolipoyl dehydrogenase: AT03_01505, AT03_18055; pyruvate dehydrogenase E2 component (dihydrolipoyllysine-residue acetyltransferase): aceF. Alternatively: 2 Reduced ferredoxin + Acetyl-CoA + CO2 + 2 H+ <=> 2 Oxidized ferredoxin + Pyruvate + CoA (R01196, EC 1.2.7.1). Catalysed by pyruvate-ferredoxin/flavodoxin oxidoreductase: AT03_10845. Alternatively: Pyruvate + CoA + Oxidized flavodoxin <=> Acetyl-CoA + CO2 + Reduced flavodoxin (R10866, EC 1.2.8.1). Catalysed by pyruvate-ferredoxin/flavodoxin oxidoreductase: AT03_10845.
4. Enzyme N6-(dihydrolipoyl)lysine <=> Enzyme N6-(lipoyl)lysine. Reaction R07618 (AT03_01505, AT03_18055), as in step 6 of reaction sequence 3.

Reaction sequence 29
1. 3-Phospho-D-glycerate <=> 3-Phosphonooxypyruvate. 3-Phospho-D-glycerate + NAD+ <=> 3-Phosphonooxypyruvate + NADH + H+ (R01513, EC 1.1.1.95). Catalysed by D-3-phosphoglycerate dehydrogenase / 2-oxoglutarate reductase: AT03_04345.
2. 3-Phosphonooxypyruvate <=> O-Phospho-L-serine. O-Phospho-L-serine + 2-Oxoglutarate <=> 3-Phosphonooxypyruvate + L-Glutamate (R04173, EC 2.6.1.52). Catalysed by phosphoserine aminotransferase: AT03_08280.
3. O-Phospho-L-serine <=> L-Serine. O-Phospho-L-serine + H2O <=> L-Serine + Orthophosphate (R00582, EC 3.1.3.3). Catalysed by phosphoserine phosphatase: serB (AT03_18760).

Reaction sequence 30 (genes listed for only part of it)
1. Chorismate <=> Anthranilate. Chorismate + Ammonia <=> Anthranilate + Pyruvate + H2O (R00985, EC 4.1.3.27). Catalysed by anthranilate synthase component I: AT03_12105; anthranilate synthase component II: AT03_12110. Alternatively: Chorismate + L-Glutamine <=> Anthranilate + Pyruvate + L-Glutamate (R00986, EC 4.1.3.27). Catalysed by anthranilate synthase component I: AT03_12105; anthranilate synthase component II: AT03_12110.
2. Anthranilate <=> N-(5-Phospho-D-ribosyl)anthranilate. Reaction R01073.
3. N-(5-Phospho-D-ribosyl)anthranilate <=> 1-(2-Carboxyphenylamino)-1-deoxy-D-ribulose 5-phosphate. Reaction R03509.
4. 1-(2-Carboxyphenylamino)-1-deoxy-D-ribulose 5-phosphate <=> Indoleglycerol phosphate. Reaction R03508.
5. Indoleglycerol phosphate <=> L-Tryptophan. L-Serine + Indoleglycerol phosphate <=> L-Tryptophan + D-Glyceraldehyde 3-phosphate + H2O (R02722, EC 4.2.1.20). Catalysed by tryptophan synthase alpha chain: AT03_12130.

Reaction sequence 31
1. Chorismate <=> Prephenate (R01715, EC 5.4.99.5). Catalysed by chorismate mutase / prephenate dehydratase: pheA (AT03_04955); chorismate mutase / prephenate dehydrogenase: tyrA (AT03_04950).
2. Prephenate <=> Phenylpyruvate. Prephenate <=> Phenylpyruvate + H2O + CO2 (R01373, EC 4.2.1.51). Catalysed by chorismate mutase / prephenate dehydratase: pheA.
3. Phenylpyruvate <=> L-Phenylalanine. L-Phenylalanine + 2-Oxoglutarate <=> Phenylpyruvate + L-Glutamate (R00694, EC 2.6.1.1, 2.6.1.57, 2.6.1.9). Catalysed by aspartate aminotransferase: AT03_08415; histidinol-phosphate aminotransferase: AT03_03735, AT03_07770; aromatic-amino-acid transaminase: AT03_20025.

Reaction sequence 32
1. Chorismate <=> Prephenate. Reaction R01715 (pheA, tyrA), as in step 1 of reaction sequence 31.
2. Prephenate <=> 3-(4-Hydroxyphenyl)pyruvate. Prephenate + NAD+ <=> 3-(4-Hydroxyphenyl)pyruvate + CO2 + NADH + H+ (R01728, EC 1.3.1.12). Catalysed by chorismate mutase / prephenate dehydrogenase: tyrA.
3. 3-(4-Hydroxyphenyl)pyruvate <=> L-Tyrosine. L-Tyrosine + 2-Oxoglutarate <=> 3-(4-Hydroxyphenyl)pyruvate + L-Glutamate (R00734, EC 2.6.1.1, 2.6.1.57, 2.6.1.9). Catalysed by aspartate aminotransferase: AT03_08415; histidinol-phosphate aminotransferase: AT03_03735, AT03_07770; aromatic-amino-acid transaminase: AT03_20025.

Reaction sequence 33 (genes listed for only part of it)
1. D-Fructose 6-phosphate + D-Glyceraldehyde 3-phosphate <=> D-Erythrose 4-phosphate + D-Xylulose 5-phosphate (R01067, EC 2.2.1.1). Catalysed by transketolase: AT03_04300, AT03_14805, AT03_14810.
2. D-Erythrose 4-phosphate + D-Fructose 6-phosphate <=> Sedoheptulose 7-phosphate + D-Glyceraldehyde 3-phosphate. Reaction R08575.

This pathway is Metabolic pathways - Hafnia alvei.
KEGG pathway hav01100
